One subsystem of AGORA2 Lactobacillus plantarum UCMA 3037, a genome-scale metabolic model of Lactobacillus plantarum UCMA 3037, version 2.01: 9 reactions and 15 genes.
Reactions are grouped by the subsystem they have in other AGORA2 strains.

- D-Erythrose 4-phosphate + H2O + NAD+ <=> 4-Phospho-D-erythronate + 2 H+ + NADH in the cytoplasm. Erythrose 4-phosphate dehydrogenase (EC 1.2.1.72), encoded by 1284223.3.1691.peg.
- 4-Phospho-D-erythronate + NAD+ <=> H+ + NADH + 2-Oxo-3-hydroxy-4-phosphobutanoate in the cytoplasm. Erythronate 4-phosphate (4per) dehydrogenase (EC 1.1.1.290), encoded by 1284223.3.1716_4.peg or 1284223.3.2583_4.peg.
- L-glutamate + 2-Oxo-3-hydroxy-4-phosphobutanoate <=> 2-Oxoglutarate + O-Phospho-4-hydroxy-L-threonine in the cytoplasm. O-Phospho-4-hydroxy-L-threonine:2-oxoglutarate aminotransferase (EC 2.6.1.52), encoded by 1284223.3.2584.peg.
- H2O + O-Phospho-4-hydroxy-L-threonine => 4-Hydroxy-L-threonine + phosphate in the cytoplasm. 4-Hydroxy-L-threonine synthase (EC 4.2.3.1), encoded by H073_RS08470 or WP_003645848.1.
- ATP + Pyridoxamine => ADP + H+ + Pyridoxamine 5-phosphate in the cytoplasm. Pyridoxamine Kinase (EC 2.7.1.35), encoded by WP_003645789.1 or H073_RS07895 or H073_RS01335 or WP_003644991.1.
- H2O + O2 + Pyridoxamine 5-phosphate => Hydrogen peroxide + Ammonium + Pyridoxal 5-phosphate in the cytoplasm. Pyridoxamine 5-Phosphate Oxidase (EC 1.4.3.5), encoded by H073_RS07210 or H073_RS06575 or C7M33_RS06700 or C7M33_RS06425.
- ATP + Pyridoxal => ADP + H+ + Pyridoxal 5-phosphate in the cytoplasm. Pyridoxal Kinase (EC 2.7.1.35), encoded by 1284223.3.1626_11.peg.
- ATP + Pyridoxine => ADP + H+ + Pyridoxine 5-phosphate in the cytoplasm. Pyridoxine Kinase (EC 2.7.1.35), encoded by WP_003645789.1 or H073_RS07895 or H073_RS01335 or WP_003644991.1.
- NAD+ + Pyridoxine 5-phosphate => H+ + NADH + Pyridoxal 5-phosphate in the cytoplasm. pyridoxine 5-phosphate oxidase (anaerboic (EC 1.4.3.5), no gene assigned.

Subsystem: Vitamin B6 metabolism